Cell Envelope Biosynthesis in Actinomyces neuii subsp neuii DSM 8576
Subsystem of EMBL GEMs Actinomyces neuii subsp neuii DSM 8576, a genome-scale metabolic model of Actinomyces neuii subsp neuii DSM 8576. It holds 48 reactions and 25 genes.
The model file names no subsystems; reactions are grouped by the subsystem or pathway that their identifiers have in BiGG, VMH, KEGG or MetaCyc, so a group may be only a fragment of its pathway.

1. D-alanine-D-alanine ligase (reversible) (ALAALAr), EC 6.3.2.4
   2 D-Alanine + ATP <-> ADP + D-Alanyl-D-alanine + H+ + Phosphate  (cytosol)
   Genes: WP_024330826.1 or WP_024332261.1

2. UDP-N-acetylmuramoyl-L-alanyl-D-glutamyl-meso-2,6-diaminopimeloyl-D-alanyl-D-alanine synthetase (UGMDDS), EC 6.3.2.10
   D-Alanyl-D-alanine + ATP + UDP-N-acetylmuramoyl-L-alanyl-D-gamma-glutamyl-meso-2,6-diaminopimelate -> ADP + H+ + Phosphate + UDP-N-acetylmuramoyl-L-alanyl-D-glutamyl-meso-2,6-diaminopimeloyl-D-alanyl-D-alanine  (cytosol)
   Genes: WP_029769311.1

3. Phospho-N-acetylmuramoyl-pentapeptide-transferase (meso-2,6-diaminopimelate) (PAPPT3), EC 2.7.8.13
   Undecaprenyl phosphate + UDP-N-acetylmuramoyl-L-alanyl-D-glutamyl-meso-2,6-diaminopimeloyl-D-alanyl-D-alanine -> Undecaprenyl-diphospho-N-acetylmuramoyl-L-alanyl-D-glutamyl-meso-2,6-diaminopimeloyl-D-alanyl-D-alanine + UMP  (cytosol)
   Genes: WP_024331517.1

4. UDP-N-acetylglucosamine-N-acetylmuramyl-(pentapeptide)pyrophosphoryl-undecaprenol N-acetylglucosamine transferase (UAGPT3), EC 2.4.1.227
   UDP-N-acetyl-D-glucosamine + Undecaprenyl-diphospho-N-acetylmuramoyl-L-alanyl-D-glutamyl-meso-2,6-diaminopimeloyl-D-alanyl-D-alanine -> H+ + Undecaprenyl-diphospho-N-acetylmuramoyl-(N-acetylglucosamine)-L-ala-D-glu-meso-2,6-diaminopimeloyl-D-ala-D-ala + UDP  (cytosol)
   Genes: WP_024331515.1

5. Fatty-acid-CoA ligase (decanoate transport via vectoral Co-A coupling) (FACOAL100t2pp)
   ATP [cytosol] + CoA [cytosol] + Decanoate (n-C10:0) [periplasm] + H+ [periplasm] -> AMP [cytosol] + Decanoyl-CoA (n-C10:0CoA) [cytosol] + H+ [cytosol] + Diphosphate [cytosol]
   Genes: WP_024331527.1

6. Fatty-acid-CoA thioesterase (decanoate) (FACOAE100), EC 3.1.2.2
   Decanoyl-CoA (n-C10:0CoA) + H2O -> CoA + Decanoate (n-C10:0) + H+  (cytosol)
   Genes: WP_081638952.1

7. Acyl-[acyl-carrier-protein] synthetase  (n-C10:0) (AACPS8), EC 6.2.1.20
   Acyl carrier protein + ATP + Decanoate (n-C10:0) -> AMP + Decanoyl-ACP (n-C10:0ACP) + Diphosphate  (cytosol)
   Genes: WP_024331261.1

8. Fatty-acid-CoA ligase (dodecanoate transport via vectoral Co-A coupling) (FACOAL120t2pp)
   ATP [cytosol] + CoA [cytosol] + Dodecanoate (n-C12:0) [periplasm] + H+ [periplasm] -> AMP [cytosol] + Dodecanoyl-CoA (n-C12:0CoA) [cytosol] + H+ [cytosol] + Diphosphate [cytosol]
   Genes: WP_024331527.1

9. Fatty-acid-CoA thioesterase (dodecanoate) (FACOAE120), EC 3.1.2.2
   Dodecanoyl-CoA (n-C12:0CoA) + H2O -> CoA + Dodecanoate (n-C12:0) + H+  (cytosol)
   Genes: WP_081638952.1

10. Acyl-[acyl-carrier-protein] synthetase  (n-C12:0) (AACPS7), EC 6.2.1.
   Acyl carrier protein + ATP + Dodecanoate (n-C12:0) -> AMP + Dodecanoyl-ACP (n-C12:0ACP) + Diphosphate  (cytosol)
   Genes: WP_024331261.1

11. Fatty-acid-CoA ligase (tetradecanoate transport via vectoral Co-A coupling) (FACOAL140t2pp)
   ATP [cytosol] + CoA [cytosol] + H+ [periplasm] + Tetradecanoate (n-C14:0) [periplasm] -> AMP [cytosol] + H+ [cytosol] + Diphosphate [cytosol] + Tetradecanoyl-CoA (n-C14:0CoA) [cytosol]
   Genes: WP_024331527.1

12. Fatty-acid-CoA thioesterase (tetradecanoate) (FACOAE140), EC 3.1.2.2
   H2O + Tetradecanoyl-CoA (n-C14:0CoA) -> CoA + H+ + Tetradecanoate (n-C14:0)  (cytosol)
   Genes: WP_081638952.1

13. Acyl-[acyl-carrier-protein] synthetase (n-C14:0) (AACPS1), EC 6.2.1.20
   Acyl carrier protein + ATP + Tetradecanoate (n-C14:0) -> AMP + Myristoyl-ACP (n-C14:0ACP) + Diphosphate  (cytosol)
   Genes: WP_024331261.1

14. Fatty-acid-CoA ligase (tetradecenoate transport via vectoral Co-A coupling) (FACOAL141t2pp)
   ATP [cytosol] + CoA [cytosol] + H+ [periplasm] + Tetradecenoate (n-C14:1) [periplasm] -> AMP [cytosol] + H+ [cytosol] + Diphosphate [cytosol] + Tetradecenoyl-CoA (n-C14:1CoA) [cytosol]
   Genes: WP_024331527.1

15. Fatty-acid-CoA thioesterase (tetradecenoate) (FACOAE141)
   H2O + Tetradecenoyl-CoA (n-C14:1CoA) -> CoA + H+ + Tetradecenoate (n-C14:1)  (cytosol)
   Genes: WP_081638952.1

16. Fatty-acid-CoA ligase (hexadecanoate transport via vectoral Co-A coupling) (FACOAL160t2pp)
   ATP [cytosol] + CoA [cytosol] + H+ [periplasm] + Hexadecanoate (n-C16:0) [periplasm] -> AMP [cytosol] + H+ [cytosol] + Palmitoyl-CoA (n-C16:0CoA) [cytosol] + Diphosphate [cytosol]
   Genes: WP_024331527.1

17. Fatty-acid-CoA thioesterase (hexadecanoate) (FACOAE160), EC 3.1.2.22
   H2O + Palmitoyl-CoA (n-C16:0CoA) -> CoA + H+ + Hexadecanoate (n-C16:0)  (cytosol)
   Genes: WP_081638952.1

18. Acyl-[acyl-carrier-protein] synthetase  (n-C16:0) (AACPS3), EC 6.2.1.20
   Acyl carrier protein + ATP + Hexadecanoate (n-C16:0) -> AMP + Palmitoyl-ACP (n-C16:0ACP) + Diphosphate  (cytosol)
   Genes: WP_024331261.1

19. Fatty-acid-CoA ligase (hexadecenoate transport via vectoral Co-A coupling) (FACOAL161t2pp)
   ATP [cytosol] + CoA [cytosol] + H+ [periplasm] + Hexadecenoate (n-C16:1) [periplasm] -> AMP [cytosol] + H+ [cytosol] + Hexadecenoyl-CoA (n-C16:1CoA) [cytosol] + Diphosphate [cytosol]
   Genes: WP_024331527.1

20. Fatty-acid-CoA thioesterase (hexadecenoate) (FACOAE161)
   H2O + Hexadecenoyl-CoA (n-C16:1CoA) -> CoA + H+ + Hexadecenoate (n-C16:1)  (cytosol)
   Genes: WP_081638952.1

21. Fatty-acid-CoA ligase (octadecanoate transport via vectoral Co-A coupling) (FACOAL180t2pp)
   ATP [cytosol] + CoA [cytosol] + H+ [periplasm] + Octadecanoate (n-C18:0) [periplasm] -> AMP [cytosol] + H+ [cytosol] + Diphosphate [cytosol] + Stearoyl-CoA (n-C18:0CoA) [cytosol]
   Genes: WP_024331527.1

22. Fatty-acid-CoA thioesterase (octadecanoate) (FACOAE180), EC 3.1.2.2
   H2O + Stearoyl-CoA (n-C18:0CoA) -> CoA + H+ + Octadecanoate (n-C18:0)  (cytosol)
   Genes: WP_081638952.1

23. Acyl-[acyl-carrier-protein] synthetase  (n-C18:0) (AACPS6), EC 6.2.1.20
   Acyl carrier protein + ATP + Octadecanoate (n-C18:0) -> AMP + Octadecanoyl-ACP (n-C18:0ACP) + Diphosphate  (cytosol)
   Genes: WP_024331261.1

24. Fatty-acid-CoA ligase (octadecenoate transport via vectoral Co-A coupling) (FACOAL181t2pp)
   ATP [cytosol] + CoA [cytosol] + H+ [periplasm] + Octadecenoate (n-C18:1) [periplasm] -> AMP [cytosol] + H+ [cytosol] + Octadecenoyl-CoA (n-C18:1CoA) [cytosol] + Diphosphate [cytosol]
   Genes: WP_024331527.1

25. Fatty-acid-CoA thioesterase (octadecenoate) (FACOAE181)
   H2O + Octadecenoyl-CoA (n-C18:1CoA) -> CoA + H+ + Octadecenoate (n-C18:1)  (cytosol)
   Genes: WP_081638952.1

26. Acyl-[acyl-carrier-protein] synthetase  (n-C18:1) (AACPS5)
   Acyl carrier protein + ATP + Octadecenoate (n-C18:1) -> AMP + Cis-octadec-11-enoyl-[acyl-carrier protein] (n-C18:1) + Diphosphate  (cytosol)
   Genes: WP_024331261.1

27. Fatty-acid-CoA ligase (hexanoate transport via vectoral Co-A coupling) (FACOAL60t2pp)
   ATP [cytosol] + CoA [cytosol] + H+ [periplasm] + Hexanoate (n-C6:0) [periplasm] -> AMP [cytosol] + H+ [cytosol] + Hexanoyl-CoA (n-C6:0CoA) [cytosol] + Diphosphate [cytosol]
   Genes: WP_024331527.1

28. Fatty-acid-CoA thioesterase (hexanoate) (FACOAE60)
   H2O + Hexanoyl-CoA (n-C6:0CoA) -> CoA + H+ + Hexanoate (n-C6:0)  (cytosol)
   Genes: WP_081638952.1

29. Fatty-acid-CoA ligase (octanoate transport via vectoral Co-A coupling) (FACOAL80t2pp)
   ATP [cytosol] + CoA [cytosol] + H+ [periplasm] + Octanoate (n-C8:0) [periplasm] -> AMP [cytosol] + H+ [cytosol] + Octanoyl-CoA (n-C8:0CoA) [cytosol] + Diphosphate [cytosol]
   Genes: WP_024331527.1

30. Fatty-acid-CoA thioesterase (octanoate) (FACOAE80)
   H2O + Octanoyl-CoA (n-C8:0CoA) -> CoA + H+ + Octanoate (n-C8:0)  (cytosol)
   Genes: WP_081638952.1

31. Acyl-[acyl-carrier-protein] synthetase  (n-C8:0) (AACPS9), EC 6.2.1.
   Acyl carrier protein + ATP + Octanoate (n-C8:0) -> AMP + Octanoyl-ACP (n-C8:0ACP) + Diphosphate  (cytosol)
   Genes: WP_024331261.1

32. Fatty-acyl-ACP hydrolase (FA80ACPHi), EC 3.1.2.21
   H2O + Octanoyl-ACP (n-C8:0ACP) -> Acyl carrier protein + H+ + Octanoate (n-C8:0)  (cytosol)

33. Glucosamine-1-phosphate N-acetyltransferase (G1PACT), EC 2.3.1.157
   Acetyl-CoA + D-Glucosamine 1-phosphate -> N-Acetyl-D-glucosamine 1-phosphate + CoA + H+  (cytosol)
   Genes: WP_024331867.1 or WP_081638907.1

34. UDP-N-acetylglucosamine diphosphorylase (UAGDP), EC 2.7.7.23
   N-Acetyl-D-glucosamine 1-phosphate + H+ + UTP -> Diphosphate + UDP-N-acetyl-D-glucosamine  (cytosol)
   Genes: WP_024331867.1 or WP_081638907.1

35. UDP-N-acetylglucosamine 1-carboxyvinyltransferase (UAGCVT), EC 2.5.1.7
   Phosphoenolpyruvate + UDP-N-acetyl-D-glucosamine -> Phosphate + UDP-N-acetyl-3-O-(1-carboxyvinyl)-D-glucosamine  (cytosol)
   Genes: WP_024332256.1

36. UDP-N-acetylenolpyruvoylglucosamine reductase (UAPGR), EC 1.3.1.98
   H+ + NADPH + UDP-N-acetyl-3-O-(1-carboxyvinyl)-D-glucosamine -> NADP+ + UDP-N-acetylmuramate  (cytosol)
   Genes: WP_024331322.1

37. UDP-N-acetylmuramoyl-L-alanine synthetase (UAMAS), EC 6.3.2.8
   L-Alanine + ATP + UDP-N-acetylmuramate -> ADP + H+ + Phosphate + UDP-N-acetylmuramoyl-L-alanine  (cytosol)
   Genes: WP_024331514.1

38. UDP-N-acetylmuramoyl-L-alanyl-D-glutamate synthetase (UAMAGS), EC 6.3.2.9
   ATP + D-Glutamate + UDP-N-acetylmuramoyl-L-alanine -> ADP + H+ + Phosphate + UDP-N-acetylmuramoyl-L-alanyl-D-glutamate  (cytosol)
   Genes: WP_024331516.1

39. UDP-N-acetylmuramoyl-L-alanyl-D-glutamyl-meso-2,6-diaminopimelate synthetase (UAAGDS), EC 6.3.2.13
   Meso-2,6-Diaminoheptanedioate + ATP + UDP-N-acetylmuramoyl-L-alanyl-D-glutamate -> ADP + H+ + Phosphate + UDP-N-acetylmuramoyl-L-alanyl-D-gamma-glutamyl-meso-2,6-diaminopimelate  (cytosol)
   Genes: WP_024330588.1 or WP_024332377.1

40. UTP-glucose-1-phosphate uridylyltransferase (irreversible) (GALUi), EC 2.7.7.9
   D-Glucose 1-phosphate + H+ + UTP -> Diphosphate + UDPglucose  (cytosol)
   Genes: WP_024331488.1

41. UDPglucose 6-dehydrogenase (UDPGD), EC 1.1.1.22
   H2O + 2 NAD+ + UDPglucose -> 3 H+ + 2 NADH + UDP-D-glucuronate  (cytosol)
   Genes: WP_024330968.1

42. Glutamine-fructose-6-phosphate transaminase (GF6PTA), EC 2.6.1.16
   D-Fructose 6-phosphate + L-Glutamine -> D-Glucosamine 6-phosphate + L-Glutamate  (cytosol)
   Genes: WP_024331040.1

43. Phosphoglucosamine mutase (PGAMT), EC 5.4.2.10
   D-Glucosamine 1-phosphate <-> D-Glucosamine 6-phosphate  (cytosol)
   Genes: WP_024331042.1

44. Glutamate racemase (GLUR), EC 5.1.1.3
   D-Glutamate <-> L-Glutamate  (cytosol)
   Genes: WP_024331226.1

45. Myo-inositol 1-phosphatase (MI1PP), EC 3.1.3.25
   H2O + 1D-myo-Inositol 1-phosphate -> Myo-Inositol + Phosphate  (cytosol)
   Genes: WP_024331212.1 or WP_024331745.1

46. Undecaprenyl-diphosphatase (UDCPDP)
   H2O + Undecaprenyl diphosphate -> H+ + Phosphate + Undecaprenyl phosphate  (cytosol)
   Genes: WP_024330691.1

47. GDP-mannose phyrophosphatase (GDPMNP), EC 3.6.1.21
   GDP-D-mannose + H2O -> GMP + 2 H+ + D-Mannose 1-phosphate  (cytosol)

48. Mannose-1-phosphate guanylyltransferase (GDP) (MAN1PT2), EC 2.7.7.22
   GDP + H+ + D-Mannose 1-phosphate -> GDP-D-mannose + Phosphate  (cytosol)
   Genes: WP_024331008.1